One subsystem of KBase model GCF_000266945.1, a genome-scale metabolic model of Desulfomonile tiedjei DSM 6799: 8 reactions and 5 genes.
The model file names no subsystems; reactions are grouped by the subsystem or pathway that their identifiers have in BiGG, VMH, KEGG or MetaCyc, so a group may be only a fragment of its pathway.

- L-2-Amino-6-oxopimelate -> H2O + H+ + tetrahydrodipicolinate in the cytosol. rxn03012 (EC 3.5.99.-), no gene assigned.
- 2-Oxoglutarate + N-Succinyl-L-2,6-diaminopimelate <-> L-Glutamate + N-Succinyl-L-2-amino-6-oxopimelate in the cytosol. N-Succinyl-L-2,6-diaminoheptanedioate:2-oxoglutarate amino-transferase (EC 2.6.1.17), encoded by DESTI_RS01350.
- H2O + N-Succinyl-L-2,6-diaminopimelate <-> Succinate + LL-2,6-Diaminopimelate in the cytosol. N-Succinyl-LL-2,6-diaminoheptanedioate amidohydrolase (EC 3.5.1.18), encoded by DESTI_RS05560.
- LL-2,6-Diaminopimelate <-> meso-2,6-Diaminopimelate in the cytosol. LL-2,6-Diaminoheptanedioate 2-epimerase (EC 5.1.1.7), encoded by DESTI_RS18565.
- ATP + meso-2,6-Diaminopimelate + UDP-N-acetylmuramoyl-L-alanyl-D-glutamate -> ADP + Phosphate + H+ + UDP-N-acetylmuramoyl-L-alanyl-D-gamma-glutamyl-meso-2-6-diaminopimelate in the cytosol. UDP-N-acetylmuramoyl-L-alanyl-D-glutamate:(L)-meso-2,6-diaminoheptanedioate gamma-ligase (ADP-forming) (EC 6.3.2.13), encoded by DESTI_RS23310.
- ATP + Ala-Ala + UDP-N-acetylmuramoyl-L-alanyl-D-gamma-glutamyl-meso-2-6-diaminopimelate -> ADP + Phosphate + H+ + UDP-N-acetylmuramoyl-L-alanyl-D-glutamyl-6-carboxy-L-lysyl-D-alanyl- D-alanine in the cytosol. UDP-N-acetylmuramoyl-L-alanyl-D-glutamyl-meso-2,6-diaminoheptanedioate:D-alanyl-D-alanine ligase(ADP-forming) (EC 6.3.2.10, 6.3.2.15), no gene assigned.
- H+ + meso-2,6-Diaminopimelate -> CO2 + L-Lysine in the cytosol. meso-2,6-diaminoheptanedioate carboxy-lyase (L-lysine-forming) (EC 4.1.1.20), encoded by DESTI_RS15320.
- NADPH + H+ + Dihydrodipicolinate -> NADP + tetrahydrodipicolinate in the cytosol. 2,3,4,5-Tetrahydrodipicolinate:NADP+ oxidoreductase (EC 1.3.1.26), no gene assigned.

Subsystem: Lysine biosynthesis